One subsystem of 626522.11 (emmamglass/ProbioticsAndWomensHealth), a genome-scale metabolic model of Alloprevotella tannerae ATCC 51259: 10 reactions and 9 genes.
The model file names no subsystems; reactions are grouped by the subsystem or pathway that their identifiers have in BiGG, VMH, KEGG or MetaCyc, so a group may be only a fragment of its pathway.
The model names genes by KEGG entries, such as sdz:Asd1617_00381. These are probably homologs, not this organism's own genes.

reaction | equation | compartment | EC | gene rule | PMID
(R)-Pantoate:NADP+ 2-oxidoreductase | NADP + Pantoate <-> 2-Dehydropantoate + NADPH + H+ | cytosol | 1.1.1.169 | sdz:Asd1617_00381 or ddf:DEFDS_2126 | -
3-CH3-2-OXOBUTANOATE-OH-CH3-XFER-RXN | H2O + 3-Methyl-2-oxobutanoate + 5-10-Methylenetetrahydrofolate <-> Tetrahydrofolate + 2-Dehydropantoate | cytosol | 2.1.2.11 | bsa:Bacsa_1405 | -
ATP:pantothenate 4'-phosphotransferase | Pantetheine + ATP <-> Phosphopantetheine + ADP + H+ | cytosol | 2.7.1.33, 2.7.1.34 | boa:Bovatus_04618 | -
Pantetheine-Phosphate Adenylyltransferase | ATP + Phosphopantetheine -> PPi + Dephospho-CoA | cytosol | 2.7.7.3 | alq:C7Y71_007700 | -
Dephospho-Coa Kinase | Dephospho-CoA + ATP -> ADP + CoA + H+ | cytosol | 2.7.1.24 | pdt:Prede_1602 or alq:C7Y71_003970 | -
ATP:pantothenate 4'-phosphotransferase | ATP + PAN <-> ADP + H+ + 4-phosphopantothenate | cytosol | 2.7.1.33 | boa:Bovatus_04618 | -
(R)-4'-Phosphopantothenate:L-Cysteine Ligase | 4-phosphopantothenate + CTP + L-Cysteine -> PPi + CMP + 2 H+ + (R)-4'-Phosphopantothenoyl-L-cysteine | cytosol | 6.3.2.5 | bvu:BVU_2892 | -
N-[(R)-4'-Phosphopantothenoyl]-L-cysteine carboxy-lyase | (R)-4'-Phosphopantothenoyl-L-cysteine + H+ -> Phosphopantetheine + CO2 | cytosol | 4.1.1.36 | bvu:BVU_2892 | -
ATP:pantothenate 4'-phosphotransferase | N-Pantothenoylcysteine + ATP <-> ADP + H+ + (R)-4'-Phosphopantothenoyl-L-cysteine | cytosol | 2.7.1.33 | boa:Bovatus_04618 | -
CoA:apo-[acyl-carrier-protein] pantetheinephosphotransferase | apo-ACP + CoA <-> Adenosine 3-5-bisphosphate + ACP | cytosol | 2.7.8.-, 2.7.8.7 | bdo:EL88_15380 | -

Genes: pdt:Prede_1602, alq:C7Y71_003970, sdz:Asd1617_00381, ddf:DEFDS_2126, bvu:BVU_2892, alq:C7Y71_007700, boa:Bovatus_04618, bsa:Bacsa_1405, bdo:EL88_15380

Subsystem: Pantothenate and CoA biosynthesis